One subsystem of allOutput (diCenzo-GC/S_meliloti_pSymA_swapping), a genome-scale metabolic model of an organism or community that the file does not name: 6 reactions and 8 genes.
The model file names no subsystems; reactions are grouped by the subsystem or pathway that their identifiers have in BiGG, VMH, KEGG or MetaCyc, so a group may be only a fragment of its pathway.

reaction | equation | compartment | EC | gene rule | PMID
Butanoyl-CoA:(acceptor) 2,3-oxidoreductase | H+ + Crotonyl-CoA + NADH -> NAD + Butyryl-CoA | cytosol | 1.3.1.44, 1.3.8.1 | sma1400 or smc01639 or sma2091 | -
L-Lysine 2,3-aminomutase | L-Lysine <-> L-beta-Lysine | cytosol | 5.4.3.2 | smc00355 | -
L-Lysine carboxy-lyase | H+ + L-Lysine -> CO2 + Cadaverine | cytosol | 4.1.1.18 | sma0682 or smc02983 | -
5-Aminopentanamide amidohydrolase | H2O + 5-Aminopentanamide -> NH3 + 5-Aminopentanoate | cytosol | 3.5.1.30 | smc01962 | -
L-Pipecolate:oxygen 1,6-oxidoreductase | O2 + L-Pipecolate -> H2O2 + delta1-Piperideine-6-L-carboxylate | cytosol | 1.5.3.7 | smc01576 | -
6-Amino-2-oxohexanoate cyclation | 2-Oxo-6-aminocaproate -> H+ + H2O + delta1-Piperideine-2-carboxylate | cytosol | - | none (spontaneous) | -

Genes: sma1400, smc01639, sma2091, smc00355, sma0682, smc02983, smc01962, smc01576

Subsystem: Lysine degradation